Thiamine metabolism in an organism or community that the file does not name
Subsystem of 2015_03_23_model (marichards/methanococcus), a genome-scale metabolic model of an organism or community that the file does not name. It holds 6 reactions and 4 genes.
The model file names no subsystems; reactions are grouped by the subsystem or pathway that their identifiers have in BiGG, VMH, KEGG or MetaCyc, so a group may be only a fragment of its pathway.

- ATP + Toxopyrimidine ⇌ ADP + 4-Amino-5-phosphomethyl-2-methylpyrimidine in the cytosol. ATP:4-amino-5-hydroxymethyl-2-methylpyrimidine 5-phosphotransferase (EC 2.7.1.49), encoded by mmp1639.
- ATP + 4-Amino-5-phosphomethyl-2-methylpyrimidine ⇌ ADP + 4-Amino-2-methyl-5-diphosphomethylpyrimidine in the cytosol. ATP:4-amino-2-methyl-5-phosphomethylpyrimidine phosphotransferase (EC 2.7.4.7), encoded by mmp1639.
- H + 4-Amino-2-methyl-5-diphosphomethylpyrimidine + 4-Methyl-5-2-phosphoethyl-thiazole ⇌ PPi + Thiamine_phosphate in the cytosol. 2-Methyl-4-amino-5-hydroxymethylpyrimidine-diphosphate:4-methyl-5- (EC 2.5.1.3), encoded by mmp1139.
- ATP + Thiamine_phosphate ⇌ ADP + TPP in the cytosol. ATP:thiamin-phosphate phosphotransferase (EC 2.7.4.16), encoded by mmp1124.
- ATP + 4-Methyl-5-2-hydroxyethyl-thiazole ⇌ ADP + 4-Methyl-5-2-phosphoethyl-thiazole in the cytosol. ATP:4-methyl-5-(2-hydroxyethyl)-thiazole 2-phosphotransferase (EC 2.7.1.50), encoded by mmp1138.
- ATP + Thiamin → ADP + Thiamine_phosphate in the cytosol. ATP:thiamine phosphotransferase (EC 2.7.1.89), no gene assigned.